methyl parathion degradation in an organism or community that the file does not name
Subsystem of C_symbiosum (DriesClose/Validation-PaRMMoSaHN), a genome-scale metabolic model of an organism or community that the file does not name. It holds 3 reactions and 1 gene.

1. rxn03721 (rxn03721_c0), EC 3.1.8.1
   H2O + DNTP <-> H+ + PNP + DETP  (cytosol)
   Genes: NOEMGP_22335

2. rxn03837 (rxn03837_c0), EC 3.1.8.1
   H2O + Paraoxon <-> H+ + PNP + Diethylphosphoric acid  (cytosol)
   Genes: NOEMGP_22335

3. rxn11584 (rxn11584_c0), EC 3.1.8.1
   H2O + Aryl dialkyl phosphate <-> H+ + Phenol + Dialkyl phosphate  (cytosol)
   Genes: NOEMGP_22335